Path2Models BMID000000141400: Reactions with no subsystem (part 3 of 3)
Organism: Lawsonia intracellularis (strain PHE/MN1-00)
379 reactions and 168 genes.

reaction | equation | compartment | EC | gene rule | PMID
MNXR24220_i | 7 H(+) + nitrite + 6 a reduced cytochrome c552 ⇌ 6 an oxidized cytochrome c552 + NH4(+) + 2 H2O | intracellular | 1.7.2.2 | MetaCyc_GH6E_1040_MONOMER or MetaCyc_GH6E_1041_MONOMER | -
MNXR61471_i | 7 H(+) + nitrite + 6 a reduced c-type cytochrome ⇌ NH4(+) + 2 H2O + 6 ferricytochrome c | intracellular | 1.7.2.2 | MetaCyc_GH6E_1040_MONOMER or MetaCyc_GH6E_1041_MONOMER | -
MNXR61915_i | 2 H2O + 2 ferricytochrome c ⇌ 2 a reduced c-type cytochrome + hydrogen peroxide | intracellular | 1.11.1.5 | MetaCyc_GH6E_1336_MONOMER | -
diphosphate phosphohydrolase | H(+) + 2 phosphate ⇌ diphosphate(3-) + H2O | intracellular | 3.6.1.1 | MetaCyc_GH6E_517_MONOMER | -
MNXR20784_i | H(+) + canavaninosuccinate + diphosphate(3-) + AMP ⇌ O-ureidohomoserine + ATP + L-aspartate(1-) | intracellular | 6.3.4.5 | MetaCyc_GH6E_679_MONOMER | -
MNXR23556_i | carbamoyl phosphate(2-) + L-canaline ⇌ O-ureidohomoserine + phosphate | intracellular | 2.1.3.- | MetaCyc_GH6E_1156_MONOMER | -
MNXR55148_i | H(+) + ATP + coenzyme gamma-F420-2(4-) ⇌ H(+) + diphosphate(3-) + coenzyme F390 (adenosine) | intracellular | - | MetaCyc_GH6E_657_MONOMER | -
GTP:GTP guanylyltransferase | 2 diphosphate(3-) + c-di-GMP(2-) ⇌ 2 GTP | intracellular | 2.7.7.65 | MetaCyc_GH6E_626_MONOMER | -
MNXR63935_i | Dimethylallyl diphosphate + polynucleotide ⇌ diphosphate(3-) + a tRNA containing N6-dimethylallyladenosine | intracellular | 2.5.1.75 | MetaCyc_GH6E_290_MONOMER | -
MNXR20176_i | a biotinylated [BCCP monomer] + diphosphate(3-) + AMP ⇌ a [biotin-carboxyl-carrier protein monomer] + ATP + biotin | intracellular | 6.3.4.15 | MetaCyc_GH6E_27_MONOMER | -
MNXR20434_i | ATP + a glutamine synthase ⇌ diphosphate(3-) + adenylyl-glutamine synthase | intracellular | 2.7.7.42 | MetaCyc_GH6E_845_MONOMER | -
MNXR5047_i | H2O + thiamine(1+) monophosphate(2-) ⇌ thiamine(1+) + phosphate | intracellular | 3.1.3.2 | MetaCyc_GH6E_789_MONOMER | -
MNXR22349_i | NADH(2-) + H2O ⇌ (6R)-6beta-hydroxy-1,4,5,6-tetrahydronicotinamide adenine dinucleotide | intracellular | - | - | -
MNXR22348_i | NADH(2-) + H2O ⇌ (6S)-6beta-hydroxy-1,4,5,6-tetrahydronicotinamide adenine dinucleotide | intracellular | - | - | -
R09093 | (6R)-5,10-methylenetetrahydrofolate + H2O ⇌ formaldehyde + (6S)-5,6,7,8-tetrahydrofolate | intracellular | - | - | -
methanol:hydrogen-peroxide oxidoreductase | 2 H2O + formaldehyde ⇌ methanol + hydrogen peroxide | intracellular | 1.11.1.21, 1.11.1.6, 1.11.1.7 | LI0842 | -
MNXR62026_i | (6S)-5,6,7,8-tetrahydrofolate + N-formylmethionyl-tRNA(fMet) ⇌ 10-formyltetrahydrofolate(2-) + L-methionyl-tRNA(fMet) | intracellular | 2.1.2.9 | MetaCyc_GH6E_793_MONOMER | -
MNXR63596_i | thioredoxin + a protein-L-methionine-(S)-S-oxide ⇌ thioredoxin disulfide + H2O + L-methionine zwitterion | intracellular | 1.8.4.11 | MetaCyc_GH6E_123_MONOMER or MetaCyc_GH6E_124_MONOMER | -
2'-Deoxyribonucleoside diphosphate:oxidized-thioredoxin 2'-oxidoreductase | thioredoxin + ribonucleoside diphosphate ⇌ thioredoxin disulfide + H2O + 2'-deoxyribonucleoside diphosphate | intracellular | 1.17.4.1 | MetaCyc_GH6E_493_MONOMER or MetaCyc_GH6E_492_MONOMER | -
MNXR61807_i | H2O + protein polypeptide chain ⇌ a peptide | intracellular | 3.4.24.-, 3.4.24.55, 3.4.24.76, 3.4.24.77 | MetaCyc_GH6E_822_MONOMER or MetaCyc_GH6E_1166_MONOMER | -
MNXR61783_i | oligopeptide ⇌ a peptide | intracellular | 3.4.21.83, 3.4.24.16, 3.4.24.70 | MetaCyc_GH6E_822_MONOMER or MetaCyc_GH6E_1166_MONOMER | -
MNXR61742_i | protein polypeptide chain ⇌ a peptide | intracellular | 3.4.11.15, 3.4.11.20, 3.4.11.21, 3.4.11.3, 3.4.11.6, 3.4.18.1, 3.4.21.-, 3.4.21.1, 3.4.21.10, 3.4.21.100, 3.4.21.102, 3.4.21.103, 3.4.21.106, 3.4.21.107, 3.4.21.108, 3.4.21.109, 3.4.21.112, 3.4.21.117, 3.4.21.118, 3.4.21.12, 3.4.21.19, 3.4.21.2, 3.4.21.20, 3.4.21.25, 3.4.21.26, 3.4.21.3, 3.4.21.34, 3.4.21.35, 3.4.21.36, 3.4.21.37, 3.4.21.39, 3.4.21.4, 3.4.21.48, 3.4.21.49, 3.4.21.50, 3.4.21.53, 3.4.21.57, 3.4.21.59, 3.4.21.61, 3.4.21.62, 3.4.21.63, 3.4.21.64, 3.4.21.65, 3.4.21.66, 3.4.21.67, 3.4.21.70, 3.4.21.71, 3.4.21.76, 3.4.21.78, 3.4.21.79, 3.4.21.80, 3.4.21.81, 3.4.21.82, 3.4.21.90, 3.4.21.91, 3.4.21.92, 3.4.21.93, 3.4.21.94, 3.4.21.96, 3.4.21.97, 3.4.21.99, 3.4.22.1, 3.4.22.10, 3.4.22.15, 3.4.22.16, 3.4.22.2, 3.4.22.25, 3.4.22.27, 3.4.22.3, 3.4.22.30, 3.4.22.31, 3.4.22.32, 3.4.22.33, 3.4.22.34, 3.4.22.35, 3.4.22.37, 3.4.22.38, 3.4.22.39, 3.4.22.41, 3.4.22.42, 3.4.22.43, 3.4.22.44, 3.4.22.46, 3.4.22.47, 3.4.22.48, 3.4.22.50, 3.4.22.51, 3.4.22.52, 3.4.22.6, 3.4.22.67, 3.4.22.7, 3.4.22.8, 3.4.23.1, 3.4.23.12, 3.4.23.16, 3.4.23.18, 3.4.23.19, 3.4.23.2, 3.4.23.20, 3.4.23.21, 3.4.23.22, 3.4.23.23, 3.4.23.24, 3.4.23.25, 3.4.23.26, 3.4.23.28, 3.4.23.29, 3.4.23.3, 3.4.23.30, 3.4.23.31, 3.4.23.32, 3.4.23.34, 3.4.23.40, 3.4.23.41, 3.4.23.42, 3.4.23.44, 3.4.23.47, 3.4.23.49, 3.4.23.5, 3.4.24.1, 3.4.24.11, 3.4.24.12, 3.4.24.15, 3.4.24.17, 3.4.24.18, 3.4.24.20, 3.4.24.21, 3.4.24.22, 3.4.24.23, 3.4.24.24, 3.4.24.25, 3.4.24.26, 3.4.24.27, 3.4.24.28, 3.4.24.29, 3.4.24.30, 3.4.24.31, 3.4.24.33, 3.4.24.34, 3.4.24.35, 3.4.24.36, 3.4.24.37, 3.4.24.38, 3.4.24.39, 3.4.24.40, 3.4.24.41, 3.4.24.42, 3.4.24.43, 3.4.24.44, 3.4.24.45, 3.4.24.46, 3.4.24.47, 3.4.24.48, 3.4.24.49, 3.4.24.50, 3.4.24.51, 3.4.24.52, 3.4.24.53, 3.4.24.54, 3.4.24.6, 3.4.24.60, 3.4.24.61, 3.4.24.62, 3.4.24.63, 3.4.24.65, 3.4.24.66, 3.4.24.67, 3.4.24.69, 3.4.24.72, 3.4.24.73, 3.4.24.74, 3.4.24.78, 3.4.24.81, 3.4.24.83, 3.4.24.85, 3.4.25.1, 5.3.4.1 | MetaCyc_GH6E_822_MONOMER or MetaCyc_GH6E_1166_MONOMER or MetaCyc_GH6E_733_MONOMER | -
MNXR61786_i | H2O + a peptide with a leader sequence ⇌ a leader sequence + a peptide | intracellular | 3.4.21.89 | MetaCyc_GH6E_957_MONOMER | -
MNXR61739_i | H2O + a peptide ⇌ an L-amino acid + a peptide | intracellular | 3.4.11.1, 3.4.11.14, 3.4.11.16, 3.4.11.9, 3.4.16.5, 3.4.17.1, 3.4.17.18, 3.4.17.19 | MetaCyc_GH6E_125_MONOMER or MetaCyc_GH6E_324_MONOMER or MetaCyc_GH6E_852_MONOMER or MetaCyc_GH6E_710_MONOMER | -
MNXR61806_i | H2O + peptidoglycan ⇌ N-acetylmuramate + a peptide | intracellular | 3.4.24.32, 3.5.1.28 | MetaCyc_GH6E_1064_MONOMER | -
MNXR61487_i | a DNA containing 6-O-methylguanine + peptidyl-cysteine ⇌ DNA (without 6-O-methylguanine) + a protein-S-methyl-L-cysteine | intracellular | 2.1.1.63 | MetaCyc_GH6E_24_MONOMER | -
MNXR63856_i | sn-glycerol 1-phosphate(2-) + a diacylglycerol prolipoprotein ⇌ a prolipoprotein + sn-glycerol 3-phosphate(2-) | intracellular | - | MetaCyc_GH6E_943_MONOMER | -
MNXR22505_i | L-canavanine + fumarate(2-) ⇌ canavaninosuccinate | intracellular | 4.3.2.1 | MetaCyc_GH6E_680_MONOMER | -
MNXR52112_i | succinate(2-) + a menaquinone ⇌ a menaquinol + fumarate(2-) | intracellular | 1.3.5.4 | MetaCyc_GH6E_372_MONOMER | -
MNXR52452_i | a menaquinol + oxaloacetate ⇌ a menaquinone + (S)-malate | intracellular | 1.1.5.4 | - | -
MNXR37177_i | a quinone + (S)-malate ⇌ a quinol + oxaloacetate | intracellular | 1.1.5.4 | MetaCyc_GH6E_361_MONOMER | -
MNXR37108_i | a tetrahydrofolate-glutamate + ATP + L-glutamate ⇌ a tetrahydrofolate-glutamate + ADP + phosphate | intracellular | 6.3.2.17 | MetaCyc_GH6E_135_MONOMER | -
rubredoxin:superoxide oxidoreductase | 2 H(+) + superoxide + a reduced rubredoxin ⇌ hydrogen peroxide + an oxidized rubredoxin | intracellular | 1.15.1.2 | MetaCyc_GH6E_282_MONOMER | -
MNXR63002_i | 2-Hydroxy-2,4-pentadienoate ⇌ (3Z)-2-oxopent-3-enoate | intracellular | - | - | -
MNXR22557_i | pyruvate + hydroxylamine ⇌ H2O + pyruvate oxime | intracellular | - | - | -
MNXR37313_i | beta-D-glucose 1-phosphate(2-) ⇌ alpha-D-glucose 1-phosphate(2-) | intracellular | - | - | -
MNXR24255_i | beta-D-ribose ⇌ aldehydo-D-ribose | intracellular | - | - | -
MNXR5507_i | H2O + cytidine ⇌ aldehydo-D-ribose + cytosine | intracellular | 3.2.2.- | - | -
MNXR6175_i | H2O + uridine ⇌ uracil + aldehydo-D-ribose | intracellular | 3.2.2.3 | - | -
MNXR24194_i | a DNA segment ⇌ a DNA segment in reverse orientation | intracellular | 5.99.1.- | MetaCyc_GH6E_1235_MONOMER or MetaCyc_GH6E_1227_MONOMER | -
MNXR24217_i | a peptidoglycan polymer ⇌ a peptidoglycan polymer with GlcNAc end + a peptidoglycan polymer with 1,6-anhydromuropeptide end | intracellular | 3.2.1.- | MetaCyc_GH6E_1270_MONOMER or MetaCyc_GH6E_57_MONOMER or MetaCyc_GH6E_1219_MONOMER | -
RXN-14026 | CMP + H2O ⇌ cytidine + phosphate | intracellular | - | MetaCyc_GH6E_1216_MONOMER | -
MNXR37961_i | H(+) + ADP + lipid A-core ⇌ ADP-L-glycero-beta-D-manno-heptose + galactosyl-(glucosyl)3-(heptosyl)3-Kdo2-lipid A-bisphosphate | intracellular | 2.4.-.- | - | -
MNXR63881_i | H(+) + UDP + galactosyl-(glucosyl)3-(heptosyl)3-Kdo2-lipid A-bisphosphate ⇌ UDP-D-glucose(2-) + galactosyl-(glucosyl)2-(heptosyl)3-Kdo2-lipid A-bisphosphate | intracellular | 2.4.1.58 | - | -
MNXR63880_i | H(+) + UDP + galactosyl-(glucosyl)2-(heptosyl)3-Kdo2-lipid A-bisphosphate ⇌ UDP-D-glucose(2-) + galactosyl-glucosyl-(heptosyl)3-Kdo2-lipid A-bisphosphate | intracellular | 2.4.1.73 | - | -
MNXR63879_i | H(+) + UDP + galactosyl-glucosyl-(heptosyl)3-Kdo2-lipid A-bisphosphate ⇌ UDP-alpha-D-galactose + glucosyl-(heptosyl)3-Kdo2-lipid A-bisphosphate | intracellular | 2.4.1.44 | - | -
MNXR37957_i | H(+) + ADP + glucosyl-(heptosyl)3-Kdo2-lipid A-bisphosphate ⇌ ATP + glucosyl-(heptosyl)3-Kdo2-lipid A-phosphate | intracellular | 2.7.1.- | - | -
MNXR37956_i | H(+) + ADP + glucosyl-(heptosyl)3-Kdo2-lipid A-phosphate ⇌ ADP-L-glycero-beta-D-manno-heptose + glucosyl-(heptosyl)2-Kdo2-lipid A-phosphate | intracellular | 2.4.-.- | MetaCyc_GH6E_723_MONOMER | -
MNXR37955_i | H(+) + ADP + glucosyl-(heptosyl)2-Kdo2-lipid A-phosphate ⇌ ATP + glucosyl-(heptosyl)2-Kdo2-lipid A | intracellular | 2.7.1.- | - | -
MNXR63878_i | H(+) + UDP + glucosyl-(heptosyl)2-Kdo2-lipid A ⇌ UDP-D-glucose(2-) + (heptosyl)2-Kdo2-lipid A | intracellular | 2.4.1.- | - | -
MNXR37951_i | H(+) + ADP + (heptosyl)2-Kdo2-lipid A ⇌ ADP-L-glycero-beta-D-manno-heptose + heptosyl-Kdo2-lipid A | intracellular | 2.-.-.- | MetaCyc_GH6E_37_MONOMER or MetaCyc_GH6E_95_MONOMER or MetaCyc_GH6E_329_MONOMER or MetaCyc_GH6E_591_MONOMER or MetaCyc_GH6E_723_MONOMER or MetaCyc_GH6E_1058_MONOMER | -
MNXR37953_i | 2 H(+) + ADP-L-glycero-beta-D-manno-heptose + Kdo2-lipid A(6-) ⇌ ADP + heptosyl-Kdo2-lipid A | intracellular | 2.4.-.- | - | -
MNXR20028_i | a 3'-terminal unsaturated sugar + a 5'-phosphopolynucleotide ⇌ a DNA containing abasic site | intracellular | 4.2.99.18 | MetaCyc_GH6E_805_MONOMER or MetaCyc_GH6E_1167_MONOMER | -
MNXR21182_i | 4 H2O + 2 a peptidoglycan dimer (mycobacteria) ⇌ H(+) + a peptidoglycan with D,D cross-links (mycobacteria) + 4 D-alanine zwitterion + ω, mono-trans,octa-cis-decaprenyl diphosphate | intracellular | - | - | -
MNXR21372_i | H(+) + ω, mono-trans,octa-cis-decaprenyl diphosphate + a peptidoglycan dimer (mycobacteria) ⇌ 2 N-acetylglucosamine--N-acetylmuramyl-(pentapeptide) pyrophosphoryl-decaprenol | intracellular | 2.4.1.- | - | -
MNXR62270_i | H(+) + N-acetylglucosamine--N-acetylmuramyl-(pentapeptide) pyrophosphoryl-decaprenol + UDP ⇌ N-acetylmuramoyl-pentapeptide-diphospho-decaprenol + UDP-N-acetyl-alpha-D-glucosamine(2-) | intracellular | 2.4.1.227 | MetaCyc_GH6E_1147_MONOMER | -
MNXR62269_i | UDP-N-acetylmuramoyl-L-alanyl-D-glutamyl-6-carboxy-L-lysyl-D-alanyl-D-alanine + trans,octacis-decaprenyl phosphate ⇌ N-acetylmuramoyl-pentapeptide-diphospho-decaprenol + UMP(2-) | intracellular | 2.7.8.- | MetaCyc_GH6E_1144_MONOMER | -
RXN-14025 | UMP(2-) + H2O ⇌ uridine + phosphate | intracellular | - | MetaCyc_GH6E_1216_MONOMER | -
MNXR37391_i | ditrans,octacis-undecaprenyl phosphate + UDP-N-acetylmuramoyl-L-alanyl-γ-D-glutamyl-L-lysyl-D-alanine ⇌ N-acetylmuramoyl-L-alanyl-γ-D-glutamyl-L-lysyl- D-alanyl-diphosphoundecaprenol + UMP(2-) | intracellular | 2.7.8.13 | MetaCyc_GH6E_1144_MONOMER | -
MNXR36198_i | UDP-N-acetylmuramoyl-L-alanyl-gamma-D-glutamyl-L-lysyl-D-alanyl-D-alanine(3-) + ditrans,octacis-undecaprenyl phosphate ⇌ undecaprenyldiphosphonato-N-acetylmuramoyl-L-alanyl-D-gamma-glutamyl-L-lysyl-D-alanyl-D-alanine + UMP(2-) | intracellular | 2.7.8.13 | MetaCyc_GH6E_1144_MONOMER | -
MNXR21181_i | 4 H2O + 2 a peptidoglycan dimer (mycobacteria) ⇌ H(+) + a peptidoglycan with L,D cross-links (mycobacteria) + 4 D-alanine zwitterion + ω, mono-trans,octa-cis-decaprenyl diphosphate | intracellular | - | - | -
UDP-N-acetylmuramoyl-L-alanyl-D-glutamyl-6-carboxy-L-lysyl-D-alanyl-D-alanine carboxypeptidase | D-alanine zwitterion + UDP-N-acetylmuramoyl-L-alanyl-D-glutamyl-meso-2,6-diaminoheptanedioate-D-alanine(4-) ⇌ UDP-N-acetylmuramoyl-L-alanyl-D-glutamyl-6-carboxy-L-lysyl-D-alanyl-D-alanine + H2O | intracellular | 3.4.17.8 | MetaCyc_GH6E_948_MONOMER | -
MNXR62278_i | H(+) + a peptidoglycan with D,D cross-link (S. aureus) + 4 D-alanine zwitterion + Undecaprenyl diphosphate ⇌ 2 a peptidoglycan dimer (S. aureus) + 3 H2O | intracellular | 3.4.16.4 | MetaCyc_GH6E_948_MONOMER | -
MNXR62348_i | a peptidoglycan dimer (meso-diaminopimelate containing) + 2 H2O ⇌ a peptidoglycan with D,D cross-links (meso-diaminopimelate containing) + 2 D-alanine zwitterion + Undecaprenyl diphosphate | intracellular | 3.4.16.4 | MetaCyc_GH6E_948_MONOMER | -
MNXR62358_i | H(+) + a peptidoglycan with D,D cross-link (E. faecium) + 4 D-alanine zwitterion + Undecaprenyl diphosphate ⇌ 2 a peptidoglycan dimer (E. faeciums) + 3 H2O | intracellular | 3.4.16.4 | MetaCyc_GH6E_948_MONOMER | -
MNXR19851_i | D-alanine zwitterion + a N-acetylglucosamine--N-acetylmuramyl-(tetrapeptide) pyrophosphoryl-undecaprenol ⇌ a lipid II + H2O | intracellular | 3.4.16.4 | MetaCyc_GH6E_948_MONOMER | -
MNXR35070_i | D-alanine zwitterion + UDP-N-acetylmuramoyl-L-alanyl-γ-D-glutamyl-L-lysyl-D-alanine ⇌ UDP-N-acetylmuramoyl-L-alanyl-gamma-D-glutamyl-L-lysyl-D-alanyl-D-alanine(3-) + H2O | intracellular | 3.4.17.14 | MetaCyc_GH6E_948_MONOMER | -
MNXR26369_i | H(+) + UDP-N-acetylmuramoyl-L-alanyl-gamma-D-glutamyl-L-lysyl-D-alanyl-D-alanine(3-) + ADP + phosphate ⇌ ATP + D-alanyl-D-alanine + UDP-N-acetylmuramoyl-L-alanyl-D-gamma-glutamyl-L-lysine(3-) | intracellular | 6.3.2.10 | MetaCyc_GH6E_1143_MONOMER | -
MNXR61525_i | undecaprenyldiphosphonato-N-acetyl-(N-acetylglucosaminyl)muramoyl-L-alanyl-gamma-D-glutamyl-L-lysyl-D-alanyl-D-alanine + peptidoglycan ⇌ peptidoglycan + Undecaprenyl diphosphate | intracellular | 2.4.1.129 | - | -
MNXR63920_i | H(+) + a peptidoglycan dimer (meso-diaminopimelate containing) + Undecaprenyl diphosphate ⇌ 2 N-acetylmuramoyl-L-alanyl-D-glutamyl-meso-2,6-diaminopimelyl-D-alanyl-D-alanine-diphosphoundecaprenyl-N-acetylglucosamine | intracellular | 2.4.1.129 | MetaCyc_GH6E_1141_MONOMER | -
ATP:D-hexose 6-phosphotransferase | H(+) + D-hexose 6-phosphate + ADP ⇌ D-hexose + ATP | intracellular | 2.7.1.1 | MetaCyc_GH6E_1119_MONOMER | -
MNXR24228_i | GlcNAc-1,6-anhMurNAc-L-Ala-γ-D-Glu-DAP-D-Ala + H2O ⇌ N-acetyl-β-D-glucosamine(anhydrous)-N-acetylmuramate + L-alanyl-gamma-D-glutamyl-meso-diaminopimelate-D-alanine | intracellular | 3.5.1.28 | MetaCyc_GH6E_1064_MONOMER | -
MNXR20037_i | a cis-Δ3-decenoyl-[acp] ⇌ a trans-Δ2-decenoyl-[acp] | intracellular | 5.3.3.14 | - | -
D-glycero-beta-D-manno-heptose-7-phosphate aldose-ketose-isomerase | sedoheptulose 7-phosphate(2-) ⇌ D-glycero-D-manno-heptose 7-phosphate | intracellular | 5.3.1.28 | MetaCyc_GH6E_1381_MONOMER or MetaCyc_GH6E_1050_MONOMER | -
MNXR61854_i | pyruvate + N-acetyl-alpha-D-mannosamine ⇌ N-acetylneuraminate | intracellular | 4.1.3.3 | MetaCyc_GH6E_111_MONOMER | -
MNXR63871_i | ADP + single-stranded DNA + phosphate ⇌ a supercoiled duplex DNA + ATP | intracellular | - | MetaCyc_GH6E_1315_MONOMER or MetaCyc_GH6E_364_MONOMER or MetaCyc_GH6E_953_MONOMER | -
MNXR61701_i | H2O + a beta-D-galactoside ⇌ beta-D-galactose + a non galactosylated galactose acceptor | intracellular | 3.2.1.23 | MetaCyc_GH6E_89_MONOMER | -
MNXR61892_i | H2O + alpha-lactose ⇌ beta-D-glucose + beta-D-galactose | intracellular | 3.2.1.108, 3.2.1.23 | MetaCyc_GH6E_89_MONOMER | -
MNXR19655_i | DNA combined with exogenous DNA to form a recombinational junction ⇌ resolution of recombinational junction formation of two intact strands | intracellular | 3.1.22.4 | MetaCyc_GH6E_277_MONOMER or MetaCyc_GH6E_1233_MONOMER | -
MNXR48354_i | a tRNA pseudouridine38-40 ⇌ a tRNA uridine38-40 | intracellular | 5.4.99.12 | MetaCyc_GH6E_1105_MONOMER | -
MNXR20373_i | H(+) + alpha-D-galactose 1-phosphate(2-) + ADP ⇌ ATP + alpha-D-galactose | intracellular | 2.7.1.6 | MetaCyc_GH6E_1370_MONOMER or MetaCyc_GH6E_1245_MONOMER | -
MNXR9190_i | a tRNA pseudouridine55 ⇌ a tRNA uridine55 | intracellular | 5.4.99.25 | MetaCyc_GH6E_741_MONOMER or MetaCyc_GH6E_842_MONOMER | -
MNXR49336_i | peptidylproline (ω = 180) ⇌ peptidylproline (ω = 0) | intracellular | 5.2.1.8 | MetaCyc_GH6E_173_MONOMER or MetaCyc_GH6E_175_MONOMER or MetaCyc_GH6E_821_MONOMER | -
MNXR61838_i | ATP + double-stranded DNA ⇌ a negatively supercoiled DNA + ADP + phosphate | intracellular | 5.99.1.3 | MetaCyc_GH6E_811_MONOMER or MetaCyc_GH6E_812_MONOMER | -
MNXR20040_i | a negatively supercoiled DNA ⇌ a relaxed DNA | intracellular | 5.99.1.2 | MetaCyc_GH6E_811_MONOMER or MetaCyc_GH6E_812_MONOMER | -
MNXR61873_i | H2O + N-substituted aminoacyl-tRNA ⇌ an N-substituted amino acid + polynucleotide | intracellular | 3.1.1.29 | MetaCyc_GH6E_765_MONOMER | -
L-Leucyl-tRNA:protein leucyltransferase | Leu-tRNA(Leu) + protein polypeptide chain ⇌ L-leucyl-protein + polynucleotide | intracellular | 2.3.2.6 | MetaCyc_GH6E_641_MONOMER | -
MNXR63853_i | polynucleotide ⇌ tRNA containing 5,6-dihydrouridine | intracellular | - | MetaCyc_GH6E_795_MONOMER | -
MNXR62606_i | H2O + Asn-tRNA(Asn) ⇌ 2 H(+) + L-asparagine zwitterion + tRNA(Asn) | intracellular | 3.1.1.29 | MetaCyc_GH6E_765_MONOMER | -
MNXR2316_i | (6R)-5,10-methenyltetrahydrofolate + ADP + phosphate ⇌ (6S)-5-formyltetrahydrofolate(2-) + ATP | intracellular | 6.3.3.2 | MetaCyc_GH6E_797_MONOMER | -
MNXR20038_i | a protein with correct disulfide bonds ⇌ a protein with incorrect disulfide bonds | intracellular | 5.3.4.1 | MetaCyc_GH6E_733_MONOMER | -
MNXR24139_i | an AP(apurinic or apyrimidinic) site created by glycosylic bond cleavage ⇌ a damaged DNA (purine or pyrimidine) | intracellular | 3.2.2.23 | MetaCyc_GH6E_659_MONOMER | -
MNXR49579_i | H2O + xyloglucan ⇌ a xyloglucan cellotetraose | intracellular | 3.2.1.- | - | -
4-hydroxy-3-methoxycinnamoyl-sugar hydrolase | 2 H(+) + Polysaccharide + ferulate ⇌ feruloyl-polysaccharide + H2O | intracellular | 3.1.1.73 | - | -
MNXR63873_i | single-stranded DNA ⇌ a short RNA Segment | intracellular | 2.7.7.- | MetaCyc_GH6E_534_MONOMER | -
MNXR61727_i | H2O + a (1→4)-β-D-xylan ⇌ xylotetraose | intracellular | 3.2.1.8 | MetaCyc_GH6E_146_MONOMER or MetaCyc_GH6E_205_MONOMER or MetaCyc_GH6E_487_MONOMER | -
MNXR61705_i | H2O + xylotetraose ⇌ beta-D-xylose | intracellular | 3.2.1.37 | - | -
MNXR49556_i | an epoxyqueuosine34 in tRNA ⇌ queuosine at position 34 of a tRNA | intracellular | - | - | -
MNXR61623_i | acetoacetate + butanoyl-CoA ⇌ butyrate + acetoacetyl-CoA | intracellular | 2.8.3.9 | - | -
MNXR22480_i | H2O + a long-linear glucan ⇌ a short glucan | intracellular | 3.2.1.1 | MetaCyc_GH6E_341_MONOMER | -
MNXR22478_i | starch + H2O ⇌ a large-branched glucan | intracellular | 3.2.1.1 | MetaCyc_GH6E_341_MONOMER | -
MNXR63859_i | double-stranded DNA ⇌ a 5'-phosphooligonucleotide | intracellular | 3.1.11.5 | MetaCyc_GH6E_296_MONOMER | -
MNXR62049_i | nitrite + ferricytochrome ⇌ nitrate + ferrocytochrome | intracellular | 1.9.6.1 | - | -
BIOMASS_REACTION | glycine + L-tyrosine zwitterion + L-aspartate(1-) + L-lysinium(1+) + L-threonine zwitterion + L-isoleucine zwitterion + L-leucine zwitterion + L-valine zwitterion + L-argininium(1+) + L-asparagine zwitterion + glutamate(1-) + L-glutamine zwitterion + L-proline + L-histidine zwitterion + L-alanine zwitterion + L-serine + L-cysteine zwitterion + L-methionine zwitterion + L-phenylalanine + L-tryptophan zwitterion + AMP + GMP(3-) + CMP + UMP(2-) + dAMP + dGMP(2-) + dCMP(2-) + dTMP + glycogen + ATP → ADP + phosphate + biomass | biomass | - | - | -
MNXR37935_i | a 5,10-methylene-tetrahydrofolate + ATP + L-glutamate ⇌ a 5,10-methylene-tetrahydrofolate + ADP + phosphate | intracellular | 6.3.2.17 | MetaCyc_GH6E_135_MONOMER | -
MNXR37110_i | ATP + an N10-formyl-tetrahydrofolate + L-glutamate ⇌ ADP + an N10-formyl-tetrahydrofolate + phosphate | intracellular | 6.3.2.17 | MetaCyc_GH6E_135_MONOMER | -
MNXR61734_i | H2O + alpha-D-glucose ⇌ alpha-maltohexaose + alpha-D-glucose | intracellular | 3.2.1.1, 3.2.1.98 | MetaCyc_GH6E_341_MONOMER | -
MNXR61869_i | H2O + alpha-D-glucose ⇌ alpha-maltopentaose + alpha-D-glucose | intracellular | 3.2.1.1 | MetaCyc_GH6E_341_MONOMER | -
MNXR63987_i | H2O + dADP + an oxidized NrdH glutaredoxin-like protein ⇌ ADP + a reduced NrdH glutaredoxin-like protein | intracellular | 1.17.4.- | - | -
MNXR63988_i | H2O + dGDP + an oxidized NrdH glutaredoxin-like protein ⇌ GDP(2-) + a reduced NrdH glutaredoxin-like protein | intracellular | 1.17.4.- | - | -
MNXR62119_i | CDP + an oxidized NrdH glutaredoxin-like protein ⇌ H2O + dCDP + a reduced NrdH glutaredoxin-like protein | intracellular | 1.17.4.- | - | -
MNXR63986_i | UDP + a reduced NrdH glutaredoxin-like protein ⇌ H2O + dUDP + an oxidized NrdH glutaredoxin-like protein | intracellular | 1.17.4.- | - | -